B22L (wtscott31/megasphaera-mjr8396c-gem): L-lysine degradation I
Organism: an organism or community that the file does not name
4 reactions and 2 genes.

1. 3-aminopropanal:NAD+ oxidoreductase, EC 1.2.1.3
   2 H+ + NADH + beta-Alanine ⇌ H2O + NAD + 3-Aminopropanal  (cytosol)
   Genes: NZ_CP007443_1_328

2. putrescine:2-oxoglutarate aminotransferase, EC 2.6.1.82
   2-Oxoglutarate + Putrescine → L-Glutamate + 4-Aminobutanal  (cytosol)
   Genes: NZ_CP007443_1_997

3. 4-aminobutanal:NAD+ 1-oxidoreductase, EC 1.2.1.3
   H2O + NAD + 4-Aminobutanal → 2 H+ + NADH + GABA  (cytosol)
   Genes: NZ_CP007443_1_328

4. rxn05118, EC 2.6.1.82
   4-Aminobutanal ⇌ H2O + 1-Pyrroline  (cytosol)
   Genes: NZ_CP007443_1_997

Genes: NZ_CP007443_1_328, NZ_CP007443_1_997